One subsystem of 1386087.3 (emmamglass/PATHGENN), a genome-scale metabolic model of Neisseria meningitidis LNP21362: 7 reactions and 7 genes.
The model file names no subsystems; reactions are grouped by the subsystem or pathway that their identifiers have in BiGG, VMH, KEGG or MetaCyc, so a group may be only a fragment of its pathway.
Gene identifiers with a prefix, such as nme:NMB1055, appear to be sequence matches in KEGG and can belong to other species.

1. 5,10-methylenetetrahydromethanopterin:glycine hydroxymethyltransferase, EC 2.1.2.-, 2.1.2.1
   H4MPT + L-Serine <-> 5,10-Methylenetetrahydromethanopterin + H2O + Glycine  (cytosol)
   Genes: nme:NMB1055

2. RXN-2962, EC 1.-.-.-, 1.1.1.284
   S-(Hydroxymethyl)glutathione + NAD <-> S-Formylglutathione + NADH + H+  (cytosol)
   Genes: nme:NMB1304

3. S-FORMYLGLUTATHIONE-HYDROLASE-RXN, EC 3.1.2.12
   H2O + S-Formylglutathione <-> GSH + Formate + H+  (cytosol)
   Genes: nme:NMB1305

4. Formate dehydrogenase (NADP+), EC 1.17.1.10, 1.2.1.43
   NADP + Formate -> NADPH + CO2  (cytosol)
   Genes: geb:GM18_3695

5. rxn07849, EC 1.2.99.5
   Formylmethanofuran + H2O <-> Methanofuran + Formate  (cytosol)
   Genes: has:Halsa_2209

6. Fructose-Bisphosphate Aldolase, Putative, EC 4.1.2.13
   Glycerone-phosphate + Glyceraldehyde3-phosphate <-> D-fructose-1,6-bisphosphate  (cytosol)
   Genes: nme:NMB1869

7. Fructose-1,6-Bisphosphatase, Putative / D-Fructose-1,6-Bisphosphate 1-Phosphohydrolase, Putative / Fbpase, Putative, EC 3.1.3.11
   D-fructose-1,6-bisphosphate + H2O <-> Phosphate + D-fructose-6-phosphate  (cytosol)
   Genes: nmx:NMA510612_1398

Genes: nme:NMB1055, nmx:NMA510612_1398, nme:NMB1304, nme:NMB1869, geb:GM18_3695, has:Halsa_2209, nme:NMB1305

Subsystem: Methane metabolism